De Novo Triacylglycerol Biosynthesis TG(20:0/22:2(13Z,16Z)/18:3(6Z,9Z,12Z)) (SMP0019283, PW020158)

Organism: Homo sapiens
Category: Metabolite Pathway / Metabolic

Summary:
A triglyceride (TG, triacylglycerol, TAG, or triacylglyceride) is an ester derived from glycerol and three fatty acids. Triglycerides are the main constituents of body fat in humans and other animals, as well as vegetable fat. They are also present in the blood to enable the bidirectional transference of adipose fat and blood glucose from the liver, and are a major component of human skin oils. (Wikipedia) De novo biosynthesis of triglycerides is also known as the phosphatidic acid pathway, and it is mainly associated with the liver and adipose tissue. All membrane-localized enzymes are coloured dark green in the image. First, dihydroxyacetone phosphate (or glycerone phosphate) from glycolysis is used by the cytosolic enzyme glycerol-3-phosphate dehydrogenase [NAD(+)] to synthesize sn-glycerol 3-phosphate. Second, the mitochondrial outer membrane enzyme glycerol-3-phosphate acyltransferase esterifies an acyl-group to the sn-1 position of sn-glycerol 3-phosphate to form 1-acyl-sn-glycerol 3-phosphate (lysophosphatidic acid or LPA). The next three steps are localized to the endoplasmic reticulum membrane. The enzyme 1-acyl-sn-glycerol-3-phosphate acyltransferase converts LPA into phosphatidic acid (1,2-diacyl-sn-glycerol 3-phosphate) by esterifying an acyl-group to the sn-2 position of the glycerol backbone. Next, magnesium-dependent phosphatidate phosphatase catalyzes the conversion of phosphatidic acid into diacylglycerol. Last, the enzyme diacylglycerol O-acyltransferase synthesizes triacylglycerol from diacylglycerol and a fatty acyl-CoA.

Steps:
1. NADH + Dihydroxyacetone phosphate + Hydrogen Ion => NAD + Glycerol 3-phosphate; catalyst: Glycerol-3-phosphate dehydrogenase [NAD(+)], cytoplasmic (GPD1)
2. Eicosanoyl-CoA + Glycerol 3-phosphate => Coenzyme A + LPA(20:0/0:0); catalyst: Glycerol-3-phosphate acyltransferase 1, mitochondrial (GPAM)
3. LPA(20:0/0:0) + Docosadienoyl-CoA => Coenzyme A + PA(20:0/22:2(13Z,16Z)); catalyst: 1-acyl-sn-glycerol-3-phosphate acyltransferase alpha (AGPAT1)
4. Water + PA(20:0/22:2(13Z,16Z)) => DG(20:0/22:2(13Z,16Z)/0:0) + Phosphate; catalyst: Phosphatidate phosphatase LPIN1 (LPIN1)
5. DG(20:0/22:2(13Z,16Z)/0:0) + gamma-Linolenoyl-CoA => Coenzyme A + TG(20:0/22:2(13Z,16Z)/18:3(6Z,9Z,12Z)); catalyst: Diacylglycerol O-acyltransferase 1 (DGAT1)

Linked pathways:
Glycolysis via Dihydroxyacetone phosphate

Proteins:
Glycerol-3-phosphate acyltransferase 1, mitochondrial (GPAM, Q9HCL2); Glycerol-3-phosphate dehydrogenase [NAD(+)], cytoplasmic (GPD1, P21695); 1-acyl-sn-glycerol-3-phosphate acyltransferase alpha (AGPAT1, Q99943); Diacylglycerol O-acyltransferase 1 (DGAT1, O75907); Phosphatidate phosphatase LPIN1 (LPIN1, Q14693)

Metabolites:
Coenzyme A; DG(20:0/22:2(13Z,16Z)/0:0); Dihydroxyacetone phosphate; Docosadienoyl-CoA; Eicosanoyl-CoA; Glycerol 3-phosphate; Hydrogen Ion; LPA(20:0/0:0); NAD; NADH; PA(20:0/22:2(13Z,16Z)); Phosphate; TG(20:0/22:2(13Z,16Z)/18:3(6Z,9Z,12Z)); Water; gamma-Linolenoyl-CoA

References:
PMID 18238778, PMID 21873652, PMID 16214399, PMID 8944226, PMID 24549054, PMID 7772607, PMID 14702039, PMID 17974005